A KEGG organism pathway
Organism: Flavobacterium ammonificans (Prokaryotes > Bacteria > Bacteroidota > Flavobacterium)
Derived from the reference map by orthology, which does not show that the pathway is active here.

Reaction sequence 1
Step 1: D-Ribulose 5-phosphate => D-Arabinose 5-phosphate. D-Arabinose 5-phosphate <=> D-Ribulose 5-phosphate (R01530, EC 5.3.1.13). Catalysed by arabinose-5-phosphate isomerase: kdsD (SHINM13_10920).
Step 2: D-Arabinose 5-phosphate => 3-Deoxy-D-manno-octulosonate 8-phosphate. 3-Deoxy-D-manno-octulosonate 8-phosphate + Orthophosphate <=> Phosphoenolpyruvate + D-Arabinose 5-phosphate + H2O (R03254, EC 2.5.1.55). Catalysed by 2-dehydro-3-deoxyphosphooctonate aldolase (KDO 8-P synthase): kdsA (SHINM13_13770).
Step 3: 3-Deoxy-D-manno-octulosonate 8-phosphate => 3-Deoxy-D-manno-octulosonate. 3-Deoxy-D-manno-octulosonate 8-phosphate + H2O <=> 3-Deoxy-D-manno-octulosonate + Orthophosphate (R03350, EC 3.1.3.45). Catalysed by 3-deoxy-D-manno-octulosonate 8-phosphate phosphatase (KDO 8-P phosphatase): kdsC (SHINM13_16120).
Step 4: 3-Deoxy-D-manno-octulosonate => CMP-3-deoxy-D-manno-octulosonate. CTP + 3-Deoxy-D-manno-octulosonate <=> Diphosphate + CMP-3-deoxy-D-manno-octulosonate (R03351, EC 2.7.7.38). Catalysed by 3-deoxy-manno-octulosonate cytidylyltransferase (CMP-KDO synthetase): kdsB (SHINM13_17490).

Reaction sequence 2
Step 1: D-Glucose 1-phosphate => dTDP-glucose. dTTP + D-Glucose 1-phosphate <=> Diphosphate + dTDP-glucose (R02328, EC 2.7.7.24). Catalysed by glucose-1-phosphate thymidylyltransferase: SHINM13_05320, rmlA (SHINM13_10830).
Step 2: dTDP-glucose => dTDP-4-oxo-6-deoxy-D-glucose. dTDP-glucose <=> dTDP-4-oxo-6-deoxy-D-glucose + H2O (R06513, EC 4.2.1.46). Catalysed by dTDP-glucose 4,6-dehydratase: SHINM13_05630, rmlB (SHINM13_10810).
Step 3: dTDP-4-oxo-6-deoxy-D-glucose <=> dTDP-4-dehydro-beta-L-rhamnose (R06514, EC 5.1.3.13). Catalysed by dTDP-4-dehydrorhamnose 3,5-epimerase: rmlC (SHINM13_10760).
Step 4: dTDP-4-dehydro-beta-L-rhamnose => dTDP-L-rhamnose. dTDP-L-rhamnose + NADP+ <=> dTDP-4-dehydro-beta-L-rhamnose + NADPH + H+ (R02777, EC 1.1.1.133). Catalysed by dTDP-4-dehydrorhamnose reductase: SHINM13_10800.

Reaction sequence 3
Step 1: UDP-N-acetyl-alpha-D-glucosamine => UDP-N-acetyl-2-amino-2-deoxy-D-glucuronate. UDP-N-acetyl-alpha-D-glucosamine + 2 NAD+ + H2O <=> UDP-N-acetyl-2-amino-2-deoxy-D-glucuronate + 2 NADH + 2 H+ (R00421, EC 1.1.1.136). Catalysed by UDP-N-acetyl-D-glucosamine/UDP-N-acetyl-D-galactosamine dehydrogenase: capL (SHINM13_10470), wbpO (SHINM13_10520).
Step 2: UDP-N-acetyl-2-amino-2-deoxy-D-glucuronate <=> UDP-N-acetyl-D-galactosaminuronic acid (R08706, EC 5.1.3.45). Catalysed by UDP-N-acetylglucosamine/UDP-N-acetyl-alpha-D-glucosaminouronate 4-epimerase: SHINM13_10510.
Step 3: From the substrate of step 1: UDP-N-acetyl-alpha-D-glucosamine <=> UDP-N-acetyl-D-galactosamine (R00418, EC 5.1.3.7). Catalysed by UDP-N-acetylglucosamine/UDP-N-acetyl-alpha-D-glucosaminouronate 4-epimerase: SHINM13_10510.
Step 4: UDP-N-acetyl-D-galactosamine => UDP-N-acetyl-D-galactosaminuronic acid. UDP-N-acetyl-D-galactosamine + 2 NAD+ + H2O <=> UDP-N-acetyl-D-galactosaminuronic acid + 2 NADH + 2 H+ (R06894, EC 1.1.1.-). Catalysed by UDP-N-acetyl-D-glucosamine/UDP-N-acetyl-D-galactosamine dehydrogenase: capL, wbpO.

Reaction sequence 4 (genes listed for only part of it)
Step 1: D-Fructose 6-phosphate => D-Glucosamine 6-phosphate. L-Glutamine + D-Fructose 6-phosphate <=> L-Glutamate + D-Glucosamine 6-phosphate (R00768, EC 2.6.1.16). Catalysed by glutamine---fructose-6-phosphate transaminase (isomerizing): glmS (SHINM13_07270).
Step 2: D-Glucosamine 6-phosphate => alpha-D-Glucosamine 1-phosphate. Reaction R02060. No gene is listed for this step.
Step 3: alpha-D-Glucosamine 1-phosphate => N-Acetyl-alpha-D-glucosamine 1-phosphate. Reaction R05332. No gene is listed for this step.
Step 4: N-Acetyl-alpha-D-glucosamine 1-phosphate => UDP-N-acetyl-alpha-D-glucosamine. Reaction R00416. No gene is listed for this step.
Step 5: UDP-N-acetyl-alpha-D-glucosamine => UDP-N-acetyl-3-(1-carboxyvinyl)-D-glucosamine. Phosphoenolpyruvate + UDP-N-acetyl-alpha-D-glucosamine <=> UDP-N-acetyl-3-(1-carboxyvinyl)-D-glucosamine + Orthophosphate (R00660, EC 2.5.1.7). Catalysed by UDP-N-acetylglucosamine 1-carboxyvinyltransferase: murA (SHINM13_11790).
Step 6: UDP-N-acetyl-3-(1-carboxyvinyl)-D-glucosamine => UDP-N-acetylmuramate. UDP-N-acetylmuramate + NAD+ <=> UDP-N-acetyl-3-(1-carboxyvinyl)-D-glucosamine + NADH + H+ (R03191, EC 1.3.1.98). Catalysed by UDP-N-acetylmuramate dehydrogenase: murB (SHINM13_11400). Alternatively: UDP-N-acetylmuramate + NADP+ <=> UDP-N-acetyl-3-(1-carboxyvinyl)-D-glucosamine + NADPH + H+ (R03192, EC 1.3.1.98). Catalysed by UDP-N-acetylmuramate dehydrogenase: murB.

Reaction sequence 5 (genes listed for only part of it)
Step 1: D-Mannose => D-Mannose 6-phosphate. Reaction R01326. No gene is listed for this step.
Step 2: D-Mannose 6-phosphate <=> D-Mannose 1-phosphate (R01818, EC 5.4.2.8). Catalysed by phosphomannomutase: SHINM13_18380.
Step 3: D-Mannose 1-phosphate => GDP-mannose. GTP + D-Mannose 1-phosphate <=> Diphosphate + GDP-mannose (R00885, EC 2.7.7.13). Catalysed by mannose-1-phosphate guanylyltransferase: SHINM13_10450.

Further reactions
UDP-N-acetyl-alpha-D-glucosamine => UDP-2-acetamido-2,6-dideoxy-beta-L-arabino-hexos-4-ulose. UDP-N-acetyl-alpha-D-glucosamine <=> UDP-2-acetamido-2,6-dideoxy-beta-L-arabino-hexos-4-ulose + H2O (R09697, EC 4.2.1.115). Catalysed by UDP-N-acetylglucosamine 4,6-dehydratase: wbjB (SHINM13_10530).
UDP-2-acetamido-2-deoxy-alpha-D-ribo-hex-3-uluronate => UDP-2-acetamido-3-amino-2,3-dideoxy-alpha-D-glucuronate. UDP-2-acetamido-2-deoxy-alpha-D-ribo-hex-3-uluronate + L-Glutamate <=> UDP-2-acetamido-3-amino-2,3-dideoxy-alpha-D-glucuronate + 2-Oxoglutarate (R10141, EC 2.6.1.98). Catalysed by UDP-2-acetamido-2-deoxy-ribo-hexuluronate aminotransferase: porR (SHINM13_01790).
alpha-D-Glucose 6-phosphate => D-Glucose 1-phosphate. D-Glucose 1-phosphate <=> alpha-D-Glucose 6-phosphate (R00959, EC 5.4.2.2). Catalysed by phosphoglucomutase: SHINM13_11910.
UDP-glucose => UDP-glucuronate. UDP-glucose + H2O + 2 NAD+ <=> UDP-glucuronate + 2 NADH + 2 H+ (R00286, EC 1.1.1.22). Catalysed by UDPglucose 6-dehydrogenase: ugd (SHINM13_10400).
UDP-glucose <=> UDP-alpha-D-galactose (R00291, EC 5.1.3.2). Catalysed by UDP-glucose 4-epimerase: galE (SHINM13_01780).
alpha-D-Glucose 6-phosphate <=> D-Fructose 6-phosphate (R13199, EC 5.3.1.9). Catalysed by glucose-6-phosphate isomerase: pgi (SHINM13_04260).
D-Fructose => D-Fructose 6-phosphate. ATP + D-Fructose <=> ADP + D-Fructose 6-phosphate (R00760, EC 2.7.1.4). Catalysed by fructokinase: SHINM13_02390, SHINM13_06310.

The pathway described above: Biosynthesis of nucleotide sugars - Flavobacterium ammonificans
KEGG pathway fao01250
Class: Pathway map

Modules complete in this genome
CMP-KDO biosynthesis, ribulose-5P => CMP-KDO (M00063)
dTDP-L-Rha biosynthesis, Glc-1P => dTDP-L-Rha (M00793)
UDP-GalNAcA biosynthesis, UDP-GlcNAc => UDP-GalNAcA (M01036)
